One subsystem of SRR9220611.asm1 (Gibbons-Lab/2021_microbiome_course_data), a genome-scale metabolic model of an organism or community that the file does not name: 5 reactions and 9 genes.
The model file names no subsystems; reactions are grouped by the subsystem or pathway that their identifiers have in BiGG, VMH, KEGG or MetaCyc, so a group may be only a fragment of its pathway.

1. Aldehyde dehydrogenase  formaldehyde  NAD, EC 1.2.1.46
   Formaldehyde + H2O + NAD+ => Formate + 2 H+ + NADH  (cytosol)
   Genes: k141_29_197 or k141_85_29 or k141_85_42

2. CYTBD2
   2 H+ [cytosol] + Menaquinol 8 [cytosol] + 0.5 O2 [cytosol] => H2O [cytosol] + 2 H+ [extracellular space] + Menaquinone 8 [cytosol]
   Genes: k141_13_38 and k141_73_10 and k141_88_22

3. Formyl coa hydrolase, EC 3.1.2.10
   Formyl-CoA(4-) + H2O => CoA + Formate + H+  (cytosol)
   Genes: k141_108_42

4. CMCBTFL
   Carboxymycobactin T (R=8 carbon, final carbon is carboxyl group) [cytosol] + Iron (Fe3+) [extracellular space] => Iron(III) chelated carboxymycobactin T (R=8 carbon, final carbon is carboxyl group) [cytosol]
   Genes: k141_108_46 and k141_88_47

5. CMCBTFU
   Iron(III) chelated carboxymycobactin T (R=8 carbon, final carbon is carboxyl group) => Carboxymycobactin T (R=8 carbon, final carbon is carboxyl group) + Iron (Fe3+) + H+  (cytosol)
   Genes: k141_108_46 and k141_88_47

Genes: k141_29_197, k141_85_29, k141_85_42, k141_108_46, k141_88_47, k141_13_38, k141_73_10, k141_88_22, k141_108_42

Subsystem: Redox Metabolism